# Two-component system - Legionella pneumophila subsp. pneumophila HL06041035 (serogroup 1)
KEGG pathway lph02020
Organism: Legionella pneumophila subsp. pneumophila HL06041035 (serogroup 1) (Prokaryotes > Bacteria > other Gammaproteobacteria > Legionella)
The steps and any description are KEGG's general ones. This genome's genes are matched to them by orthology.
Class: Environmental Information Processing > Signal transduction

Two-component signal transduction systems enable bacteria to sense, respond, and adapt to changes in their environment or in their intracellular state. Each two-component system consists of a sensor protein-histidine kinase (HK) and a response regulator (RR). In the prototypical two-component pathway, the sensor HK phosphorylates its own conserved His residue in response to a signal(s) in the environment. Subsequently, the phosphoryl group of HK is transferred onto a specific Asp residue on the RR. The activated RR can then effect changes in cellular physiology, often by regulating gene expression. Two-component pathways thus often enable cells to sense and respond to stimuli by inducing changes in transcription.

## Interactions and regulation (reference wiring, genes placed by orthology)
* D-Glucose 6-phosphate is linked to uhpC (relation type not given).
* cpxA activates cpxR by phosphorylation.
* cpxR induces expression of htrA.
* lvrC group (lvrC, csrA, LPV_1151 [csrA], LPV_1731 [csrA]) induces expression of gacS_letS.
* gacS_letS activates gacA_letA by phosphorylation.
* Copper is linked to LPV_0838 [cusS] (relation type not given).
* LPV_0838 [cusS] activates cusR by phosphorylation.
* cusR induces expression of cebC/LPV_1180 [cusC], cebB/cusB and cebA/cusA.
* L-Noradrenaline/L-Adrenaline activates qseC.
* qseC activates PmrA by phosphorylation.
* PmrA induces expression of flaA, fliA and motA/motA2.
* Ubiquinone/Menaquinone/2-Demethylmenaquinone inhibits LPV_2433 [arcB].
* pilS activates the complex of pilR + rpoN by phosphorylation.
* The complex of pilR + rpoN induces expression of pilE.
* L-Noradrenaline/L-Adrenaline is linked to qseC (relation type not given).
* fleQ induces expression of fleS.
* fleS activates fleR by phosphorylation.
* rpoN induces expression of fleS.
* flgM inhibits fliA.

## Genes
* sfcA (LPV_1393): malate dehydrogenase, (decarboxylating, NAD-requiring) (malic enzyme) [K00027; EC 1.1.1.38]
* sfcA (LPV_3358): malate dehydrogenase, (decarboxylating, NAD-requiring) (malic enzyme) [K00027; EC 1.1.1.38]
* petA (LPV_3054): ubiquinol-cytochrome c reductase iron-sulfur subunit [K00411; EC 7.1.1.8]
* petB (LPV_3053): ubiquinol-cytochrome c reductase cytochrome b subunit [K00412]
* petC (LPV_3052): ubiquinol-cytochrome c reductase cytochrome c1 subunit [K00413]
* qxtA (LPV_0280): cytochrome bd ubiquinol oxidase subunit I [K00425; EC 7.1.1.7]
* cydA (LPV_1359): cytochrome bd ubiquinol oxidase subunit I [K00425; EC 7.1.1.7]
* qxtB (LPV_0281): cytochrome bd ubiquinol oxidase subunit II [K00426; EC 7.1.1.7]
* cydB (LPV_1360): cytochrome bd ubiquinol oxidase subunit II [K00426; EC 7.1.1.7]
* yfcY (LPV_1735): beta-ketoacyl-CoA thiolase, anaerobic, subunit [K00626; EC 2.3.1.9]
* atoB (LPV_2097): acetyl-CoA acetyltransferase [K00626; EC 2.3.1.9]
* glnD (LPV_1987): [protein-PII] uridylyltransferase [K00990; EC 2.7.7.59]
* LPV_0324: glutaminase [K01425; EC 3.5.1.2]
* ampC (LPV_2729): beta-lactamase class C [K01467; EC 3.5.2.6]
* glnA (LPV_1477): glutamine synthetase [K01915; EC 6.3.1.2]
* LPV_2524: glutamine synthetase [K01915; EC 6.3.1.2]
* LPV_0512: heme a synthase [K02259; EC 1.17.99.9]
* dnaA (LPV_0002): chromosomal replication initiator protein [K02313]
* flgM (LPV_1044): negative regulator of flagellin synthesis FlgM [K02398]
* fliA (LPV_2051): RNA polymerase sigma factor FliA [K02405]
* flaA (LPV_1451): flagellin [K02406]
* motA (LPV_2050): chemotaxis protein MotA [K02556]
* motA2 (LPV_2587): chemotaxis protein MotA [K02556]
* pilE (LPV_2189): type IV pilus assembly protein PilA [K02650]
* pilR (LPV_1329): two-component system, NtrC family, response regulator PilR [K02667]
* pilS (LPV_1328): two-component system, NtrC family, sensor histidine kinase PilS [K02668; EC 2.7.13.3]
* rpoN (LPV_0579): RNA polymerase sigma-54 factor [K03092]
* lvrC (LPV_0167): carbon storage regulator [K03563]
* csrA (LPV_0910): carbon storage regulator [K03563]
* LPV_1151: carbon storage regulator [K03563]
* LPV_1731: carbon storage regulator [K03563]
* lvrC (LPV_1819): carbon storage regulator [K03563]
* htrA (LPV_1440): serine endoprotease (protease Do), membrane-associated [K04771; EC 3.4.21.107]
* citG (LPV_2751): triphosphoribosyl-dephospho-CoA synthase [K05966; EC 2.4.2.52]
* cpxA (LPV_1556): two-component system, OmpR family, sensor histidine kinase CpxA [K07640; EC 2.7.13.3]
* LPV_0838: two-component system, OmpR family, heavy metal sensor histidine kinase CusS [K07644; EC 2.7.13.3]
* qseC (LPV_1403): two-component system, OmpR family, sensor histidine kinase QseC [K07645; EC 2.7.13.3]
* LPV_2433: two-component system, OmpR family, aerobic respiration control sensor histidine kinase ArcB [K07648; EC 2.7.13.3]
* cpxR (LPV_1557): two-component system, OmpR family, response regulator CpxR [K07662]
* cusR (LPV_0839): two-component system, OmpR family, copper resistance phosphate regulon response regulator CusR [K07665]
* PmrA (LPV_1404): two-component system, OmpR family, response regulator QseB [K07666]
* gacS_letS (LPV_2186): two-component system, NarL family, sensor histidine kinase BarA [K07678; EC 2.7.13.3]
* gacA_letA (LPV_2988): two-component system, NarL family, invasion response regulator UvrY [K07689]
* uhpC (LPV_2897): MFS transporter, OPA family, sugar phosphate sensor protein UhpC [K07783]
* cebA (LPV_1161): copper/silver efflux system protein [K07787]
* cusA (LPV_1178): copper/silver efflux system protein [K07787]
* cebA (LPV_1809): copper/silver efflux system protein [K07787]
* cebC (LPV_1159): outer membrane protein, copper/silver efflux system [K07796]
* LPV_1180: outer membrane protein, copper/silver efflux system [K07796]
* cebC (LPV_1811): outer membrane protein, copper/silver efflux system [K07796]
* cebB (LPV_1160): membrane fusion protein, copper/silver efflux system [K07798]
* cusB (LPV_1179): membrane fusion protein, copper/silver efflux system [K07798]
* cebB (LPV_1810): membrane fusion protein, copper/silver efflux system [K07798]
* LPV_2773: D-alanyl-D-alanine dipeptidase [K08641; EC 3.4.13.22]
* vanX (LPV_2917): D-alanyl-D-alanine dipeptidase [K08641; EC 3.4.13.22]
* LPV_2372: CRP/FNR family transcriptional regulator, cyclic AMP receptor protein [K10914]
* fleQ (LPV_0982): sigma-54 dependent transcriptional regulator, flagellar regulatory protein [K10941]
* fleS (LPV_2032): two-component system, sensor histidine kinase FlrB [K10942; EC 2.7.13.3]
* fleR (LPV_2031): two-component system, response regulator FlrC [K10943]
* dctA (LPV_2516): aerobic C4-dicarboxylate transport protein [K11103]
* tolC (LPV_0822): outer membrane protein [K12340]
* LPV_3297: outer membrane protein [K12340]
* LPV_1567: LuxR family transcriptional regulator, quorum-sensing system regulator SolR [K19666]
